One subsystem of 1840518.6 (emmamglass/bacterialvaginosis_interactions), a genome-scale metabolic model of Gardnerella sp. 30-4: 6 reactions and 10 genes.
The model file names no subsystems; reactions are grouped by the subsystem or pathway that their identifiers have in BiGG, VMH, KEGG or MetaCyc, so a group may be only a fragment of its pathway.
Gene identifiers with a prefix, such as gva:HMPREF0424_1220, appear to be sequence matches in KEGG and can belong to other species.

reaction | equation | compartment | EC | gene rule | PMID
Phenylalanine Transaminase | Phenylpyruvate + L-Glutamate ⇌ L-Phenylalanine + 2-Oxoglutarate | cytosol | 2.6.1.1, 2.6.1.5, 2.6.1.57 | gva:HMPREF0424_1220 or gva:HMPREF0424_0235 | -
N-Benzoylglycine amidohydrolase | Hippurate + H2O ⇌ Benzoate + Glycine | cytosol | 3.5.1.32 | bstg:WT74_21855 | -
Acetaldehyde Dehydrogenase (Acetylating) | Acetaldehyde + NAD + CoA ⇌ NADH + Acetyl-CoA + H+ | cytosol | 1.2.1.10 | gva:HMPREF0424_0254 | -
2-phenylacetamide amidohydrolase | 2-Phenylacetamide + H2O + H+ ⇌ NH3 + PACT | cytosol | 3.5.1.4 | lagg:B0E33_10030 | -
Phenylacetate-Coa Ligase | PACT + ATP + CoA → Phenylacetyl-CoA + PPi + AMP + 2 H+ | cytosol | 6.2.1.30 | dwd:DSCW_47150 or dba:Dbac_1405 or dalk:DSCA_28400 or dov:DSCO28_35770 | -
Phenylpyruvate keto-enol-isomerase | Phenylpyruvate ⇌ enol-Phenylpyruvate | cytosol | 5.3.2.1 | tee:Tel_09965 | -

Genes: gva:HMPREF0424_1220, gva:HMPREF0424_0235, bstg:WT74_21855, dwd:DSCW_47150, dba:Dbac_1405, dalk:DSCA_28400, dov:DSCO28_35770, gva:HMPREF0424_0254, lagg:B0E33_10030, tee:Tel_09965

Subsystem: Phenylalanine metabolism